Propanoate metabolism in Streptococcus sobrinus
Subsystem of 1310.8 (emmamglass/Bacterial_Pathogens_GENRE_Database), a genome-scale metabolic model of Streptococcus sobrinus. It holds 4 reactions and 6 genes.
The model file names no subsystems; reactions are grouped by the subsystem or pathway that their identifiers have in BiGG, VMH, KEGG or MetaCyc, so a group may be only a fragment of its pathway.
The model names genes by KEGG entries, such as achr:C2U31_11105. These are probably homologs, not this organism's own genes.

- Propionate + ATP <=> Propionyl phosphate + ADP in the cytosol. ATP:propanoate phosphotransferase (EC 2.7.2.1, 2.7.2.15), encoded by achr:C2U31_11105 or ssob:DK181_00940.
- Phosphate + Propionyl-CoA <=> CoA + Propionyl phosphate in the cytosol. PTAALT-RXN (EC 2.3.1.-, 2.3.1.222, 2.3.1.8), encoded by ssob:DK181_05785.
- 2-Hydroxybutyrate + NAD <=> NADH + H+ + 2-Oxobutyrate in the cytosol. 2-Hydroxybutyrate:NAD+ oxidoreductase (EC 1.1.1.27), encoded by ssob:DK181_06235 or ssob:DK181_05760.
- 2-Oxobutyrate + CoA <=> Propionyl-CoA + Formate in the cytosol. 2-Oxobutanoate formate lyase (EC 2.3.1.-, 2.3.1.54), encoded by ssob:DK181_01885.